NP_bin_1_pep (JianfengLiu1/Biohydrogen_GEMs_iMeta): Pyruvate metabolism
Organism: an organism or community that the file does not name
7 reactions and 8 genes.
The model file names no subsystems; reactions are grouped by the subsystem or pathway that their identifiers have in BiGG, VMH, KEGG or MetaCyc, so a group may be only a fragment of its pathway.

reaction | equation | compartment | EC | gene rule | PMID
ACKr: Acetate kinase | Acetate + ATP <=> Acetyl phosphate + ADP | cytosol | 2.7.2.1, 2.7.2.15 | NP_bin_1_GM001386 | -
PTAr: Phosphotransacetylase | Acetyl-CoA + Phosphate <=> Acetyl phosphate + CoA | cytosol | 2.3.1.8 | NP_bin_1_GM001385 | -
ACLS_d: 2-alpha-Hydroxyethylthiamine diphosphate lipoamide | Hydroxy ethyl Thiamin diphosphate + Lipoamide <=> S-Acetyldihydrolipoamide + Thiamine diphosphate | cytosol | - | - | -
ALR3: Aldose reductase (acetol) | Acetol cytosol + H+ + NADPH => (S)-Propane-1,2-diol + NADP+ | cytosol | - | - | -
NAabcO: Sodium transport out via ABC system | ATP [cytosol] + H2O [cytosol] + Sodium [cytosol] => ADP [cytosol] + H+ [cytosol] + Sodium [extracellular space] + Phosphate [cytosol] | several | 3.6.3.15, 3.6.3.7 | NP_bin_1_GM000767 or (NP_bin_1_GM000389 and NP_bin_1_GM000390) | -
OAADC: Oxaloacetate decarboxylase | H+ + Oxaloacetate => CO2 + Pyruvate | cytosol | 1.1.1.38, 1.1.1.40, 4.1.1.3 | NP_bin_1_GM000027 or (NP_bin_1_GM000027 and NP_bin_1_GM001553) | -
PANO | H2O + Methylglyoxal + NAD+ => 2 H+ + NADH + Pyruvate | cytosol | - | NP_bin_1_GM001129 | -